One subsystem of SRR9219827.asm1 (Gibbons-Lab/2021_microbiome_course_data), a genome-scale metabolic model of an organism or community that the file does not name: 3 reactions and 2 genes.
The model file names no subsystems; reactions are grouped by the subsystem or pathway that their identifiers have in BiGG, VMH, KEGG or MetaCyc, so a group may be only a fragment of its pathway.

reaction | equation | compartment | EC | gene rule | PMID
Chloramphenicol extrusion via ABC system | ATP [cytosol] + Chloramphenicol [cytosol] + H2O [cytosol] -> ADP [cytosol] + Chloramphenicol [extracellular space] + H+ [cytosol] + Phosphate [cytosol] | several | - | k141_14_112 | -
Formaldehyde extrusion  pp | Formaldehyde [cytosol] + H+ [periplasm] -> Formaldehyde [periplasm] + H+ [cytosol] | several | - | k141_23_154 | -
Phenylethanol extrusiont via ABC system | ATP [cytosol] + H2O [cytosol] + Phenylethyl alcohol [cytosol] -> ADP [cytosol] + H+ [cytosol] + Phenylethyl alcohol [extracellular space] + Phosphate [cytosol] | several | - | k141_14_112 | -

Subsystem: Transport, solvent extrusion